A KEGG organism pathway
Organism: Candidatus Kinetoplastidibacterium crithidiae (ex Angomonas deanei ATCC 30255) (Prokaryotes > Bacteria > Betaproteobacteria > Kinetoplastidibacterium)
Derived from the reference map by orthology, which does not show that the pathway is active here.

Reactions:
D-Glyceraldehyde 3-phosphate + Pyruvate <=> 1-Deoxy-D-xylulose 5-phosphate. Pyruvate + D-Glyceraldehyde 3-phosphate <=> 1-Deoxy-D-xylulose 5-phosphate + CO2 (R05636, EC 2.2.1.7). Catalysed by 1-deoxy-D-xylulose-5-phosphate synthase: CKCE_0243.
1-Deoxy-D-xylulose 5-phosphate => 2-C-Methyl-D-erythritol 4-phosphate. 2-C-Methyl-D-erythritol 4-phosphate + NADP+ <=> 1-Deoxy-D-xylulose 5-phosphate + NADPH + H+ (R05688, EC 1.1.1.267). Catalysed by 1-deoxy-D-xylulose-5-phosphate reductoisomerase: CKCE_0301.
trans,trans-Farnesyl diphosphate => di-trans,poly-cis-Undecaprenyl diphosphate. trans,trans-Farnesyl diphosphate + 8 Isopentenyl diphosphate <=> di-trans,poly-cis-Undecaprenyl diphosphate + 8 Diphosphate (R06447, EC 2.5.1.31). Catalysed by undecaprenyl diphosphate synthase: uppS (CKCE_0303).

Name of this pathway: Terpenoid backbone biosynthesis - Candidatus Kinetoplastidibacterium crithidiae (ex Angomonas deanei ATCC 30255)
KEGG pathway kci00900
Class: Metabolism > Metabolism of terpenoids and polyketides
